AGORA2 Staphylococcus aureus subsp aureus TCH130: Glycine, serine, alanine, and threonine metabolism
Organism: Staphylococcus aureus subsp aureus TCH130
21 reactions and 22 genes.

reaction | equation | compartment | EC | gene rule | PMID
ASPKi: aspartate kinase, irreversible | L-aspartate + ATP => 4-Phospho-L-aspartate + ADP | cytosol | - | 548474.3.915.peg or 548474.3.978.peg | -
ASAD: aspartate-semialdehyde dehydrogenase | L-Aspartate 4-semialdehyde + NADP+ + phosphate <=> 4-Phospho-L-aspartate + H+ + NADPH | cytosol | 1.2.1.11 | 548474.3.914_2.peg | -
CHOLD: choline dehydrogenase | Choline + NAD+ => betaine aldehyde + H+ + NADH | cytosol | 1.1.1.-, 1.1.1.1 | HMPREF0774_RS05260 | -
BETALDHx: betaine-aldehyde dehydrogenase | betaine aldehyde + H2O + NAD+ => glycine betaine + 2 H+ + NADH | cytosol | 1.2.1.8 | HMPREF0774_RS05255 | -
BETALDHy: betaine-aldehyde dehydrogenase | betaine aldehyde + H2O + NADP+ => glycine betaine + 2 H+ + NADPH | cytosol | 1.2.1.8 | HMPREF0774_RS05255 | -
GLYD: glycerate dehydrogenase | H+ + 3-hydroxypyruvate + NADH <=> D-glycerate + NAD+ | cytosol | 1.1.1.29 | HMPREF0774_RS10995 or HMPREF0774_RS06815 | -
GLYDy: Glycerate dehydrogenase (NADP) | H+ + 3-hydroxypyruvate + NADPH <=> D-glycerate + NADP+ | cytosol | 1.1.1.79, 1.1.1.81 | HMPREF0774_RS06815 or HMPREF0774_RS10995 | -
HSDx: homoserine dehydrogenase (NADH) | L-homoserine + NAD+ <=> L-Aspartate 4-semialdehyde + H+ + NADH | cytosol | 1.1.1.3 | 548474.3.977.peg | -
HSDy: homoserine dehydrogenase (NADPH) | L-homoserine + NADP+ <=> L-Aspartate 4-semialdehyde + H+ + NADPH | cytosol | 1.1.1.3 | 548474.3.977.peg | -
HSK: homoserine kinase | ATP + L-homoserine => ADP + H+ + O-phosphonato-L-homoserine(2-) | cytosol | 2.7.1.39 | 548474.3.975_6.peg | -
THRS: Threonine Synthase | H2O + O-phosphonato-L-homoserine(2-) => phosphate + L-threonine | cytosol | 4.2.3.1 | 548474.3.976.peg | -
THRAi: Threonine aldolase | L-threonine => Acetaldehyde + Glycine | cytosol | - | 548474.3.989.peg | -
GCCa: glycine-cleavage complex | Glycine + H+ + Lipoylprotein => S-Aminomethyldihydrolipoylprotein + CO2 | cytosol | 1.4.4.2 | HMPREF0774_RS08015 or HMPREF0774_RS08010 | -
GCCb: glycine cleavage complex | S-Aminomethyldihydrolipoylprotein + 5,6,7,8-Tetrahydrofolate => Dihydrolipolprotein + 5,10-Methylenetetrahydrofolate + Ammonium | cytosol | 2.1.2.10 | HMPREF0774_RS11125 and HMPREF0774_RS08005 | -
GCCc: glycine-cleavage complex | Dihydrolipolprotein + NAD+ => H+ + Lipoylprotein + NADH | cytosol | 1.8.1.4 | (HMPREF0774_RS11125 and unknown gene) or (HMPREF0774_RS11125 and HMPREF0774_RS08010 and HMPREF0774_RS08015) | -
GHMT2r: Glycine Hydroxymethyltransferase, Reversible | L-serine + 5,6,7,8-Tetrahydrofolate <=> Glycine + H2O + 5,10-Methylenetetrahydrofolate | cytosol | 2.1.2.1 | 548474.3.1916.peg | -
GLYATi: glycine C-acetyltransferase irreversible | Acetyl-CoA + Glycine => L-2-amino-3-oxobutanoic acid + CoA | cytosol | - | 548474.3.2116_4.peg | -
THRD: L-threonine dehydrogenase | NAD+ + L-threonine => L-2-amino-3-oxobutanoic acid + H+ + NADH | cytosol | 1.1.1.103 | 548474.3.2119.peg | -
THRD_L: L-Threonine Deaminase | L-threonine => 2-Oxobutanoate + Ammonium | cytosol | 4.3.1.19 | 548474.3.2434_3.peg or 548474.3.871_2.peg | -
PSERT: Phosphoserine Transaminase | 3-phosphonatooxypyruvate(3-) + L-glutamate => 2-Oxoglutarate + O-Phospho-L-serine | cytosol | 2.6.1.52 | 548474.3.2172_3.peg | -
PSP_L: Phosphoserine Phosphatase (L-Serine) | H2O + O-Phospho-L-serine => phosphate + L-serine | cytosol | 3.1.3.3 | 548474.3.2170_4.peg | -